Fatty Acid Degradation in Neisseria meningitidis
Subsystem of 487.517 (emmamglass/Bacterial_Pathogens_GENRE_Database), a genome-scale metabolic model of Neisseria meningitidis. It holds 7 reactions and 8 genes.
The model file names no subsystems; reactions are grouped by the subsystem or pathway that their identifiers have in BiGG, VMH, KEGG or MetaCyc, so a group may be only a fragment of its pathway.
Identifiers like nmz:NMBNZ0533_0584 are KEGG genes, often of other species, which seem to stand in for this genome's matching genes.

1. primary_alcohol:NAD+ oxidoreductase (rxn05871_c), EC 1.1.1.1, 1.1.1.71
   1-Alcohol + NAD <=> RCHO + NADH + H+  (cytosol)
   Genes: nmz:NMBNZ0533_0584 or nme:NMB1304 or halr:EFA46_010005 or std:SPPN_10495

2. Butanoyl-CoA:oxygen 2-oxidoreductase (rxn31412_c), EC 1.3.3.6, 1.3.8.1, 1.3.99.-
   Butyryl-CoA + FAD <=> Crotonyl-CoA + FADH2  (cytosol)
   Genes: sphz:E3D81_05400 or fnu:FN1424

3. Probable Enoyl-Coa Hydratase/Isomerase (rxn34630_c), EC 4.2.1.-, 4.2.1.17, 4.2.1.55
   H2O + Crotonyl-CoA <=> (S)-3-Hydroxybutyryl-CoA  (cytosol)
   Genes: dex:HWD60_13890

4. Lauroyl-CoA:(acceptor) 2,3-oxidoreductase (rxn31441_c), EC 1.3.3.6, 1.3.99.-, 1.3.99.13
   (2E)-Dodecenoyl-CoA + FADH2 => Lauroyl-CoA + FAD  (cytosol)
   Genes: sphz:E3D81_05400

5. Octanoyl-CoA:oxygen 2-oxidoreductase (rxn31439_c), EC 1.3.3.6, 1.3.99.-, 1.3.99.13
   (2E)-Octenoyl-CoA + FADH2 => Octanoyl-CoA + FAD  (cytosol)
   Genes: sphz:E3D81_05400

6. Decanoyl-CoA:(acceptor) 2,3-oxidoreductase (rxn31451_c), EC 1.3.3.6, 1.3.99.-, 1.3.99.13
   (2E)-Decenoyl-CoA + FADH2 => Decanoyl-CoA + FAD  (cytosol)
   Genes: sphz:E3D81_05400

7. Long-chain-fatty-acid:[acyl-carrier-protein] ligase (AMP-forming) (rxn05996_c), EC 6.2.1.20
   Higher fatty acid + ATP + ACP <=> PPi + AMP + H+ + Acyl-[acyl-carrier protein]  (cytosol)
   Genes: nst:Nstercoris_01073

Genes: nmz:NMBNZ0533_0584, nme:NMB1304, halr:EFA46_010005, std:SPPN_10495, sphz:E3D81_05400, fnu:FN1424, nst:Nstercoris_01073, dex:HWD60_13890